Cardiolipin Biosynthesis CL(16:1(9Z)/16:0/18:2(9Z,12Z)/16:0) (SMP0068957, PW069970)

Organism: Mus musculus
Category: Metabolic

Summary
Cardiolipin (CL) is an important component of the inner mitochondrial membrane where it constitutes about 20% of the total lipid composition. It is essential for the optimal function of numerous enzymes that are involved in mitochondrial energy metabolism (Wikipedia). Cardiolipin biosynthesis occurs mainly in the mitochondria, but there also exists an alternative synthesis route for CDP-diacylglycerol that takes place in the endoplasmic reticulum. This second route may supplement this pathway. All membrane-localized enzymes are coloured dark green in the image. First, dihydroxyacetone phosphate (or glycerone phosphate) from glycolysis is used by the cytosolic enzyme glycerol-3-phosphate dehydrogenase [NAD(+)] to synthesize sn-glycerol 3-phosphate. Second, the mitochondrial outer membrane enzyme glycerol-3-phosphate acyltransferase esterifies an acyl-group to the sn-1 position of sn-glycerol 3-phosphate to form 1-acyl-sn-glycerol 3-phosphate (lysophosphatidic acid or LPA). Third, the enzyme 1-acyl-sn-glycerol-3-phosphate acyltransferase converts LPA into phosphatidic acid (PA or 1,2-diacyl-sn-glycerol 3-phosphate) by esterifying an acyl-group to the sn-2 position of the glycerol backbone. PA is then transferred to the inner mitochondrial membrane to continue cardiolipin synthesis. Fourth, magnesium-dependent phosphatidate cytidylyltransferase catalyzes the conversion of PA into CDP-diacylglycerol. Fifth, CDP-diacylglycerol--glycerol-3-phosphate 3-phosphatidyltransferase synthesizes phosphatidylglycerophosphate (PGP). Sixth, phosphatidylglycerophosphatase and protein-tyrosine phosphatase dephosphorylates PGP to form phosphatidylglycerol (PG). Last, cardiolipin synthase catalyzes the synthesis of cardiolipin by transferring a phosphatidyl group from a second CDP-diacylglycerol to PG. It requires a divalent metal cation cofactor.

Steps
1. NADH + Dihydroxyacetone phosphate + Hydrogen Ion => NAD + Glycerol 3-phosphate; catalyst: Glycerol-3-phosphate dehydrogenase [NAD(+)], cytoplasmic (Gpd1)
2. Palmitoleyl-CoA + Glycerol 3-phosphate => Coenzyme A + LPA(16:1(9Z)/0:0); catalyst: Glycerol-3-phosphate acyltransferase 1, mitochondrial (Gpam)
3. LPA(16:1(9Z)/0:0) + Palmityl-CoA => Coenzyme A + PA(16:1(9Z)/16:0); catalyst: 1-acyl-sn-glycerol-3-phosphate acyltransferase epsilon (Agpat5)
4. Transport: PA(16:1(9Z)/16:0) [Mitochondrial Outer Membrane] => PA(16:1(9Z)/16:0) [Mitochondrial Inner Membrane]
5. Cytidine triphosphate + PA(16:1(9Z)/16:0) => CDP-DG(16:1(9Z)/16:0) + Pyrophosphate; catalyst: Phosphatidate cytidylyltransferase 2 (Cds2); EC 2.7.7.41
6. CDP-DG(16:1(9Z)/16:0) + Glycerol 3-phosphate => Cytidine monophosphate + PGP(16:1(9Z)/16:0); catalyst: CDP-diacylglycerol--glycerol-3-phosphate 3-phosphatidyltransferase, mitochondrial (Pgs1); EC 2.7.8.5
7. PGP(16:1(9Z)/16:0) + Water => PG(16:1(9Z)/16:0) + Phosphate; catalyst: Phosphatidylglycerophosphatase and protein-tyrosine phosphatase 1 (Ptpmt1)
8. PG(16:1(9Z)/16:0) + CDP-DG(18:2(9Z,12Z)/16:0) => Cytidine monophosphate + CL(16:1(9Z)/16:0/18:2(9Z,12Z)/16:0); catalyst: Cardiolipin synthase (CMP-forming) (Crls1)

Linked pathways
Glycolysis via Dihydroxyacetone phosphate

Proteins
Glycerol-3-phosphate acyltransferase 1, mitochondrial (Gpam, Q61586); Phosphatidylglycerophosphatase and protein-tyrosine phosphatase 1 (Ptpmt1, Q66GT5); CDP-diacylglycerol--glycerol-3-phosphate 3-phosphatidyltransferase, mitochondrial (Pgs1, Q8BHF7); Phosphatidate cytidylyltransferase 2 (Cds2, Q99L43); 1-acyl-sn-glycerol-3-phosphate acyltransferase epsilon (Agpat5, Q9D1E8); Cardiolipin synthase (CMP-forming) (Crls1, Q80ZM8); Glycerol-3-phosphate dehydrogenase [NAD(+)], cytoplasmic (Gpd1, P13707)

Metabolites
CDP-DG(16:1(9Z)/16:0); CDP-DG(18:2(9Z,12Z)/16:0); CL(16:1(9Z)/16:0/18:2(9Z,12Z)/16:0); Coenzyme A; Cytidine monophosphate; Cytidine triphosphate; Dihydroxyacetone phosphate; Glycerol 3-phosphate; Hydrogen Ion; LPA(16:1(9Z)/0:0); NAD; NADH; PA(16:1(9Z)/16:0); PG(16:1(9Z)/16:0); PGP(16:1(9Z)/16:0); Palmitoleyl-CoA; Palmityl-CoA; Phosphate; Pyrophosphate; Water